One subsystem of 1683.0 (lanl/friendlyNets), a genome-scale metabolic model of Bifidobacterium angulatum: 7 reactions and 6 genes.
The model file names no subsystems; reactions are grouped by the subsystem or pathway that their identifiers have in BiGG, VMH, KEGG or MetaCyc, so a group may be only a fragment of its pathway.

- Ala-Ala + UDP-N-acetylmuramoyl-L-alanyl-gamma-D-glutamyl-L-lysine + ATP => ADP + Phosphate + H+ + UDPMurAc(oyl-L-Ala-D-gamma-Glu-L-Lys-D-Ala-D-Ala) in the cytosol. UDP-N-acetylmuramoyl-L-alanyl-D-glutamyl-L-lysine:alanyl-D-alanine (EC 6.3.2.10), encoded by AMK58526.1.
- Undecaprenylphosphate + UDPMurAc(oyl-L-Ala-D-gamma-Glu-L-Lys-D-Ala-D-Ala) <=> MurAc(oyl-L-Ala-D-gamma-Glu-L-Lys-D-Ala-D-Ala)-diphospho- undecaprenol + UMP in the cytosol. UDPMurAc(oyl-L-Ala-D-gamma-Glu-L-Lys-D-Ala-D-Ala):undecaprenyl-phosphate phospho-N-acetylmuramoyl-pentapeptide-transferase (EC 2.7.8.13), encoded by AMK57835.1.
- UDP-N-acetylmuramoyl-L-alanyl-D-glutamyl-6-carboxy-L-lysyl-D-alanyl- D-alanine + Undecaprenylphosphate <=> UMP + Undecaprenyl-diphospho-N-acetylmuramoyl-L-alanyl-D-glutamyl-meso-2-6-diaminopimeloyl-D-alanyl-D-alanine in the cytosol. UDP-N-acetylmuramoyl-L-alanyl-gamma-D-glutamyl-meso-2,6-diaminopimeloyl-D-alanyl-D-alanine:undecaprenyl-phosphate phospho-N-acetylmuramoyl-pentapeptide-transferase (EC 2.7.8.13), encoded by AMK57835.1.
- UDP-N-acetylglucosamine + Undecaprenyl-diphospho-N-acetylmuramoyl-L-alanyl-D-glutamyl-meso-2-6-diaminopimeloyl-D-alanyl-D-alanine <=> UDP + Undecaprenyl-diphospho-N-acetylmuramoyl--N-acetylglucosamine-L-ala-D-glu-meso-2-6-diaminopimeloyl-D-ala-D-ala in the cytosol. UDP-N-acetyl-D-glucosamine:undecaprenyl-diphospho-N-acetylmuramoyl-L-alanyl-gamma-D-glutamyl-meso-2,6-diaminopimeloyl-D-alanyl-D-alanine 4-beta-N-acetylglucosaminlytransferase (EC 2.4.1.227), encoded by AMK57837.1.
- UDP-N-acetylglucosamine + MurAc(oyl-L-Ala-D-gamma-Glu-L-Lys-D-Ala-D-Ala)-diphospho- undecaprenol <=> UDP + Undecaprenyl-diphospho-N-acetylmuramoyl-(N-acetylglucosamine)-L-alanyl-gamma-D-glutamyl-L-lysyl-D-alanyl-D-alanine in the cytosol. UDP-N-acetyl-D-glucosamine:N-acetyl-alpha-D-muramyl(oyl-L-Ala-gamma-D-Glu-L-Lys-D-Ala-D-Ala)-diphosphoundecaprenol 4-beta-N-acetylglucosaminlytransferase (EC 2.4.1.227), encoded by AMK57837.1.
- Undecaprenyl-diphospho-N-acetylmuramoyl-(N-acetylglucosamine)-L-alanyl-gamma-D-glutamyl-L-lysyl-D-alanyl-D-alanine + ATP + NH3 => Undecaprenyl-diphospho-N-acetylmuramoyl-(N-acetylglucosamine)-L-alanyl-D-isoglutaminyl-L-lysyl-D-alanyl-D-alanine + ADP + Phosphate + H+ in the cytosol. Undecaprenyl-diphospho-N-acetylmuramoyl-(N-acetylglucosamine)-L-alanyl-gamma-D-glutamyl-L-lysyl-D-alanyl-D-alanine:ammonia ligase (ADP-forming) (EC 6.3.5.-), encoded by AMK57828.1 or AMK58370.1.
- H2O + Bactoprenyl diphosphate => Phosphate + 2 H+ + Undecaprenylphosphate in the cytosol. Undecaprenyl-diphosphate phosphohydrolase (EC 3.6.1.27), encoded by AMK58056.1.

Genes: AMK57837.1, AMK57835.1, AMK57828.1, AMK58370.1, AMK58526.1, AMK58056.1

Subsystem: Peptidoglycan biosynthesis